tyrosinebiosynthesisII in an organism or community that the file does not name
Subsystem of PlantCoreMetabolism v1.3.0 (cropsinsilico/tissue-specific-FBA-models), a genome-scale metabolic model of an organism or community that the file does not name. It holds 3 reactions and 24 genes.

1. CHORISMATEMUT-RXN:Chorismate mutase (CHORISMATEMUT_RXN_p), EC 5.4.99.5
   Chorismate → Prephenate  (plastid)
   Genes: Glyma.19G027100 or Glyma.04G061100 or Glyma.01G054500 or Glyma.06G061700 or Glyma.02G113000 or Glyma.17G222700 or Glyma.08G241000 or Glyma.02G113100 or Glyma.13G059400 or Glyma.14G102700

2. PREPHENATE-TRANSAMINE-RXN:glutamate-prephenate aminotransferase (PREPHENATE_TRANSAMINE_RXN_p), EC 2.6.1.79
   L-Glutamate + Prephenate → CPD-659 + 2-KETOGLUTARATE  (plastid)
   Genes: Glyma.05G181000 or Glyma.18G019100 or Glyma.11G238300 or Glyma.18G177700 or Glyma.11G238200 or Glyma.08G138800

3. RXN-5682:NIL (RXN_5682_p), EC 1.3.1.43
   NADP + CPD-659 → L-Tyrosine + CARBON-DIOXIDE + NADPH  (plastid)
   Genes: Glyma.14G125400 or Glyma.05G014000 or Glyma.13G095900 or Glyma.13G055500 or Glyma.14G055300 or Glyma.11G233900 or Glyma.18G023100 or Glyma.17G122300

Genes: Glyma.14G125400, Glyma.05G014000, Glyma.13G095900, Glyma.13G055500, Glyma.14G055300, Glyma.11G233900, Glyma.18G023100, Glyma.17G122300, Glyma.05G181000, Glyma.18G019100, Glyma.11G238300, Glyma.18G177700, Glyma.11G238200, Glyma.08G138800, Glyma.19G027100, Glyma.04G061100, Glyma.01G054500, Glyma.06G061700, Glyma.02G113000, Glyma.17G222700, Glyma.08G241000, Glyma.02G113100, Glyma.13G059400, Glyma.14G102700